Cardiolipin Biosynthesis CL(i-12:0/a-13:0/a-25:0/i-17:0)[rac] (SMP0408296)

Organism: Mus musculus
Category: Metabolite Pathway / Metabolic

Description
Cardiolipin (CL) is an important component of the inner mitochondrial membrane where it constitutes about 20% of the total lipid composition. It is essential for the optimal function of numerous enzymes that are involved in mitochondrial energy metabolism (Wikipedia). Cardiolipin biosynthesis occurs mainly in the mitochondria, but there also exists an alternative synthesis route for CDP-diacylglycerol that takes place in the endoplasmic reticulum. This second route may supplement this pathway. All membrane-localized enzymes are coloured dark green in the image. First, dihydroxyacetone phosphate (or glycerone phosphate) from glycolysis is used by the cytosolic enzyme glycerol-3-phosphate dehydrogenase [NAD(+)] to synthesize sn-glycerol 3-phosphate. Second, the mitochondrial outer membrane enzyme glycerol-3-phosphate acyltransferase esterifies an acyl-group to the sn-1 position of sn-glycerol 3-phosphate to form 1-acyl-sn-glycerol 3-phosphate (lysophosphatidic acid or LPA). Third, the enzyme 1-acyl-sn-glycerol-3-phosphate acyltransferase converts LPA into phosphatidic acid (PA or 1,2-diacyl-sn-glycerol 3-phosphate) by esterifying an acyl-group to the sn-2 position of the glycerol backbone. PA is then transferred to the inner mitochondrial membrane to continue cardiolipin synthesis. Fourth, magnesium-dependent phosphatidate cytidylyltransferase catalyzes the conversion of PA into CDP-diacylglycerol. Fifth, CDP-diacylglycerol--glycerol-3-phosphate 3-phosphatidyltransferase synthesizes phosphatidylglycerophosphate (PGP). Sixth, phosphatidylglycerophosphatase and protein-tyrosine phosphatase dephosphorylates PGP to form phosphatidylglycerol (PG). Last, cardiolipin synthase catalyzes the synthesis of cardiolipin by transferring a phosphatidyl group from a second CDP-diacylglycerol to PG. It requires a divalent metal cation cofactor.

Proteins
Glycerol-3-phosphate dehydrogenase [NAD(+)], cytoplasmic (Gpd1, P13707); Glycerol-3-phosphate dehydrogenase [NAD(+)], cytoplasmic (Gpd1, Q5DTS5); 1-Acyl-sn-glycerol-3-phosphate acyltransferase epsilon (Agpat5, Q9D1E8); 1-acyl-sn-glycerol-3-phosphate acyltransferase epsilon (Agpat5, Q8CGN6); Phosphatidate cytidylyltransferase 2 (Cds2, Q99L43); Phosphatidate cytidylyltransferase 2 (Cds2, Q6NSU1); CDP-diacylglycerol--glycerol-3-phosphate 3-phosphatidyltransferase, mitochondrial (Pgs1, Q8BHF7); CDP-diacylglycerol--glycerol-3-phosphate 3-phosphatidyltransferase, mitochondrial (Pgs1, Q8R4R7); Phosphatidylglycerophosphatase and protein-tyrosine phosphatase 1 (Ptpmt1, Q66GT5); Phosphatidylglycerophosphatase and protein-tyrosine phosphatase 1 (Ptpmt1, Q9D622); Glycerol-3-phosphate acyltransferase; Cardiolipin synthase

Genes in the diagram
Gpam, Crls1

Metabolites
Anteisotridecanoyl-CoA; CDP-DG(a-25:0/i-17:0); CDP-DG(i-12:0/a-13:0); Coenzyme A; Cytidine monophosphate; Cytidine triphosphate; Dihydroxyacetone phosphate; Glycerol 3-phosphate; Hydrogen Ion; Isododecanoyl-CoA; LysoPA(i-12:0/0:0); NAD; NADH; PA(i-12:0/a-13:0); PG(16:0/16:0); PGP(i-12:0/a-13:0); Phosphate; Pyrophosphate; Water

Reactions among these elements
1. Dihydroxyacetone phosphate + NADH => Glycerol 3-phosphate + NAD; enzyme: Glycerol-3-phosphate dehydrogenase [NAD(+)], cytoplasmic (Gpd1)
2. Isododecanoyl-CoA + Glycerol 3-phosphate => Coenzyme A + LysoPA(i-12:0/0:0); enzyme: Glycerol-3-phosphate acyltransferase
3. LysoPA(i-12:0/0:0) + Anteisotridecanoyl-CoA => PA(i-12:0/a-13:0) + Coenzyme A; enzyme: 1-Acyl-sn-glycerol-3-phosphate acyltransferase epsilon
4. Cytidine triphosphate + PA(i-12:0/a-13:0) => Pyrophosphate + CDP-DG(i-12:0/a-13:0); enzyme: Phosphatidate cytidylyltransferase 2
5. CDP-DG(i-12:0/a-13:0) + Glycerol 3-phosphate => PGP(i-12:0/a-13:0) + Cytidine monophosphate; enzyme: CDP-diacylglycerol--glycerol-3-phosphate 3-phosphatidyltransferase, mitochondrial

References
PMID 3027100, PMID 3755721, PMID 3015943, PMID 1721057, PMID 16682971, PMID 16141072